One subsystem of 1033741.6 (emmamglass/ProbioticsAndWomensHealth), a genome-scale metabolic model of Microvirga massiliensis: 20 reactions and 49 genes.
The model file names no subsystems; reactions are grouped by the subsystem or pathway that their identifiers have in BiGG, VMH, KEGG or MetaCyc, so a group may be only a fragment of its pathway.
The model names genes by KEGG entries, such as fpl:Ferp_0815. These are probably homologs, not this organism's own genes.

1. Glyoxalase Ii, EC 3.1.2.6
   (R)-S-Lactoylglutathione + H2O <-> D-Lactate + GSH + H+  (cytosol)
   Genes: fpl:Ferp_0815 or maqu:Maq22A_c16930 or ruj:E5Z56_09220 or gah:GAH_01147 or haxi:HAALTHF_35130n or cvc:BKX93_19190 or plen:EIM92_12925 or mtea:DK419_22750

2. (R)-S-Lactoylglutathione methylglyoxal-lyase (isomerizing), EC 4.4.1.5
   (R)-S-Lactoylglutathione <-> GSH + 2-Oxopropanal  (cytosol)
   Genes: bme:BMEII0415 or hti:HTIA_2056 or nph:NP_2650A or bme:BMEII0064 or slk:SLUN_01480 or apra:G3A50_05515 or mico:GDR74_12965

3. D-Lactaldehyde Dehydrogenase, EC 1.1.1.21, 1.1.1.78, 1.1.1.79
   D-Lactaldehyde + NAD <-> NADH + H+ + 2-Oxopropanal  (cytosol)
   Genes: bof:FQV39_23320 or miv:C4E04_15510 or siw:GH266_17055

4. (R)-Lactate:ferricytochrome-c 2-oxidoreductase, EC 1.1.2.4
   2 Cytochrome c3+ + D-Lactate <-> Pyruvate + 2 H+ + 2 Cytochrome c2+  (cytosol)
   Genes: pgv:SL003B_1366 or ati:AL072_27690 or rru:Rru_A0442 or moc:BB934_19235

5. NTP:pyruvate O2-phosphotransferase, EC 2.7.1.40
   NTP + Pyruvate <-> NDP + Phosphoenolpyruvate + H+  (cytosol)
   Genes: moc:BB934_09020 or sno:Snov_2767 or azm:DM194_23800

6. Phosphoenolpyruvate Carboxylase, EC 4.1.1.31
   H2O + CO2 + Phosphoenolpyruvate <-> Phosphate + Oxaloacetate + H+  (cytosol)
   Genes: miv:C4E04_03175

7. (S)-Malate:(acceptor) oxidoreductase, EC 1.1.5.4
   FAD + L-Malate <-> Oxaloacetate + FADH2  (cytosol)
   Genes: acti:UA75_05545

8. Pyruvate Formate Lyase, EC 2.3.1.54
   CoA + Pyruvate <-> Acetyl-CoA + Formate  (cytosol)
   Genes: moc:BB934_24305

9. Acetyl Adenylate:Coa Acetyltransferase, EC 6.2.1.1
   CoA + Acetyl adenylate <-> AMP + Acetyl-CoA + H+  (cytosol)
   Genes: tts:Ththe16_1264 or chel:AL346_08785 or tsc:TSC_c07440 or svc:STVA_40090 or azz:DEW08_02685 or mico:GDR74_02115 or tos:Theos_1269 or abf:AMK58_23185

10. Malate Synthase, EC 2.3.3.9, 4.1.3.2
   H2O + Acetyl-CoA + Glyoxalate -> CoA + H+ + L-Malate  (cytosol)
   Genes: mico:GDR74_15345

11. 'malic' enzyme, EC 1.1.1.38, 1.1.1.39
   L-Malate + NAD <-> NADH + CO2 + Pyruvate  (cytosol)
   Genes: met:M446_1242

12. Malate Dehydrogenase (Oxaloacetate Decarboxylating) (Nadp+), EC 1.1.1.40
   NADP + L-Malate <-> NADPH + CO2 + Pyruvate  (cytosol)
   Genes: moc:BB934_23400 or moc:BB934_33610 or mico:GDR74_15760

13. Ppdk, EC 2.7.9.1
   ATP + Phosphate + Pyruvate -> PPi + AMP + Phosphoenolpyruvate + 2 H+  (cytosol)
   Genes: mico:GDR74_06185

14. D-Lactate Dehydrogenase, EC 1.1.1.28
   NAD + D-Lactate <-> NADH + Pyruvate + H+  (cytosol)
   Genes: mkn:MKAN_03965 or moc:BB934_24170

15. L-Lactate Dehydrogenase (Ferricytochrome), EC 1.1.2.3
   2 Cytochrome c3+ + L-Lactate <-> Pyruvate + 2 H+ + 2 Cytochrome c2+  (cytosol)
   Genes: spiu:SPICUR_03650

16. Pyruvate:Ubiquinone Oxidoreductase, EC 1.2.5.1
   Ferricytochrome b1 + H2O + Pyruvate <-> Ferrocytochrome b1 + CO2 + Acetate + 2 H+  (cytosol)
   Genes: esj:SJ05684_b59970

17. ATP:acetate adenylyltransferase, EC 6.2.1.1
   ATP + Acetate -> Acetyl adenylate + PPi  (cytosol)
   Genes: tts:Ththe16_1264 or chel:AL346_08785 or tsc:TSC_c07440 or svc:STVA_40090 or azz:DEW08_02685 or mico:GDR74_02115 or tos:Theos_1269 or abf:AMK58_23185

18. ATP:pyruvate, water phosphotransferase, EC 2.7.9.2
   H2O + ATP + Pyruvate -> Phosphate + AMP + Phosphoenolpyruvate + 3 H+  (cytosol)
   Genes: dma:DMR_37260

19. Acetyl-CoA hydrolase, EC 3.1.2.1
   H2O + Acetyl-CoA -> CoA + Acetate + H+  (cytosol)
   Genes: rle:pRL90030

20. Acylphosphatase, EC 3.6.1.7
   H2O + Acetylphosphate -> Phosphate + Acetate + H+  (cytosol)
   Genes: bic:LMTR13_17370

Genes: moc:BB934_09020, sno:Snov_2767, azm:DM194_23800, moc:BB934_24305, fpl:Ferp_0815, maqu:Maq22A_c16930, ruj:E5Z56_09220, gah:GAH_01147, haxi:HAALTHF_35130n, cvc:BKX93_19190, plen:EIM92_12925, mtea:DK419_22750, met:M446_1242, moc:BB934_23400, moc:BB934_33610, mico:GDR74_15760, bme:BMEII0415, hti:HTIA_2056, nph:NP_2650A, bme:BMEII0064, slk:SLUN_01480, apra:G3A50_05515, mico:GDR74_12965, bof:FQV39_23320, miv:C4E04_15510, siw:GH266_17055, tts:Ththe16_1264, chel:AL346_08785, tsc:TSC_c07440, svc:STVA_40090, azz:DEW08_02685, mico:GDR74_02115, tos:Theos_1269, abf:AMK58_23185, pgv:SL003B_1366, ati:AL072_27690, rru:Rru_A0442, moc:BB934_19235, mico:GDR74_06185, mkn:MKAN_03965, moc:BB934_24170, acti:UA75_05545, spiu:SPICUR_03650, esj:SJ05684_b59970, miv:C4E04_03175, bic:LMTR13_17370, mico:GDR74_15345, dma:DMR_37260, rle:pRL90030

Subsystem: Pyruvate metabolism